enterocyte_VMH_v2 (Anna-cell/mimeco): Urea cycle/amino group metabolism
Organism: Homo sapiens
9 reactions and 8 genes.
The model file names no subsystems; reactions are grouped by the subsystem or pathway that their identifiers have in BiGG, VMH, KEGG or MetaCyc, so a group may be only a fragment of its pathway.

- H2O + L-argininium(1+) → Ornithine + Urea in the cytosol. arginase (EC 3.5.3.1), encoded by ARG1.
- Urea [cytosol] ⇌ Urea [mitochondrion]. Urea transport via diffusion, encoded by AQP9.
- H2O + L-argininium(1+) → Urea + Ornithine in the mitochondrion. arginase (m) (EC 3.5.3.1), encoded by ARG2.
- Ornithine + Carbamoyl phosphate → H+ + phosphate + L-citrulline in the mitochondrion. ornithine carbamoyltransferase, irreversible (EC 2.1.3.3), encoded by OTC.
- 2-Oxoglutarate + Ornithine ⇌ L-glutamate(1-) + L-Glutamate 5-semialdehyde in the mitochondrion. ornithine transaminase reversible (m) (EC 2.6.1.13), encoded by OAT.
- L-glutamate(1-) + ATP(4-) → ADP + L-Glutamate 5-phosphate in the mitochondrion. glutamate 5-kinase (m) (EC 2.7.2.11), encoded by ALDH18A1.
- H+ + NADPH + L-Glutamate 5-phosphate → phosphate + NADP+ + L-Glutamate 5-semialdehyde in the mitochondrion. glutamate-5-semialdehyde dehydrogenase (m) (EC 1.2.1.41), encoded by ALDH18A1.
- FAD + 5,6,7,8-Tetrahydrofolate + Sarcosine → Glycine + FADH2 + 5,10-Methylenetetrahydrofolate in the mitochondrion. Sarcosine dehydrogenase (m), encoded by SARDH.
- S-Adenosylmethioninamine + Spermidine → H+ + 5-Methylthioadenosine + spermine(4+) in the cytosol. spermine synthase (EC 2.5.1.16, 2.5.1.22), encoded by SMS.

Genes: ARG1, ARG2, ALDH18A1, OTC, OAT, SARDH, SMS, AQP9